Bordetella pertussis Tohama I SEED model (ModelSEED/ProjectNotebooks): Common Pathway For Synthesis of Aromatic Compounds (DAHP synthase to chorismate)
Organism: Bordetella pertussis Tohama I
7 reactions and 9 genes.

- H2O + Phosphoenolpyruvate + D-Erythrose4-phosphate → Phosphate + H+ + DAHP in the cytosol. Phosphoenolpyruvate:D-erythrose-4-phosphate (EC 2.5.1.54), encoded by peg.2563 or peg.3650 or peg.826.
- DAHP → Phosphate + H+ + 5-Dehydroquinate in the cytosol. 2-Dehydro-3-deoxy-D-arabino-heptonate 7-phosphate phosphate-lyase (EC 4.2.3.4), encoded by peg.3235.
- 5-Dehydroquinate → H2O + 3-Dehydroshikimate in the cytosol. 3-Dehydroquinate hydro-lyase (EC 4.2.1.10), encoded by peg.2646.
- NADP + Shikimate ⇌ NADPH + H+ + 3-Dehydroshikimate in the cytosol. Shikimate:NADP+ 5-oxidoreductase (EC 1.1.1.25), encoded by peg.2652.
- ATP + Shikimate ⇌ ADP + 3-phosphoshikimate in the cytosol. ATP:shikimate 3-phosphotransferase (EC 2.7.1.71), encoded by peg.3234.
- Phosphoenolpyruvate + 3-phosphoshikimate ⇌ Phosphate + H+ + 5-O--1-Carboxyvinyl-3-phosphoshikimate in the cytosol. Phosphoenolpyruvate:3-phosphoshikimate (EC 2.5.1.19), encoded by peg.828.
- 5-O--1-Carboxyvinyl-3-phosphoshikimate → Phosphate + H+ + Chorismate in the cytosol. 5-O-(1-Carboxyvinyl)-3-phosphoshikimate phosphate-lyase (EC 4.2.3.5), encoded by peg.1279.